L-aspartate degradation II (aerobic) in an organism or community that the file does not name
Subsystem of GCA_900106755.1 (dienerlab/2026_strain_course), a genome-scale metabolic model of an organism or community that the file does not name. It holds 4 reactions and 4 genes.

reaction | equation | compartment | EC | gene rule | PMID
L-Glutamate:ammonia ligase (ADP-forming) | ATP + L-Glutamate + NH3 → H+ + ADP + Phosphate + L-Glutamine | cytosol | 6.3.1.2 | FNNN01000005_1_117 or FNNN01000014_1_58 | -
L-Aspartate ammonia-lyase | L-Aspartate → NH3 + Fumarate | cytosol | 4.3.1.1 | FNNN01000013_1_119 or FNNN01000020_1_85 | -
glutamine synthetase, putative | ATP + NH3 + Undecaprenyl-diphospho-N-acetylmuramoyl-(N-acetylglucosamine)-L-alanyl-D-glutamyl-L-lysyl-D-alanyl-D-alanine → H+ + ADP + Phosphate + Undecaprenyl-diphospho-N-acetylmuramoyl-(N-acetylglucosamine)-L-alanyl-D-glutaminyl-L-lysyl-D-alanyl-D-alanine | cytosol | 6.3.1.2 | FNNN01000005_1_117 or FNNN01000014_1_58 | -
glutamine synthetase, putative | ATP + NH3 + Undecaprenyl-diphospho-N-acetylmuramoyl--N-acetylglucosamine-L-ala-D-glu-meso-2-6-diaminopimeloyl-D-ala-D-ala → H+ + ADP + Phosphate + Undecaprenyl-diphospho-N-acetylmuramoyl-(N-acetylglucosamine)-L-alanyl-D-glutaminyl-meso-2,6-diaminopimeloyl-D-alanyl-D-alanine | cytosol | 6.3.1.2 | FNNN01000005_1_117 or FNNN01000014_1_58 | -

Genes: FNNN01000005_1_117, FNNN01000014_1_58, FNNN01000013_1_119, FNNN01000020_1_85